A KEGG organism pathway
Organism: Olivibacter sp. LS-1 (Prokaryotes > Bacteria > Bacteroidota > Olivibacter)
Derived from the reference map by orthology, which does not show that the pathway is active here.

## Reaction sequence 1
1) Pyruvate => (S)-2-Acetolactate. (S)-2-Acetolactate + CO2 <=> 2 Pyruvate (R00226, EC 2.2.1.6). Catalysed by acetolactate synthase I/II/III large subunit: ilvB (FKG96_08460); acetolactate synthase I/III small subunit: ilvN (FKG96_08450).
2) (S)-2-Acetolactate <=> 3-Hydroxy-3-methyl-2-oxobutanoic acid (R05071, EC 1.1.1.86). Catalysed by ketol-acid reductoisomerase: ilvC (FKG96_08440).
3) 3-Hydroxy-3-methyl-2-oxobutanoic acid => (R)-2,3-Dihydroxy-3-methylbutanoate. (R)-2,3-Dihydroxy-3-methylbutanoate + NADP+ <=> 3-Hydroxy-3-methyl-2-oxobutanoic acid + NADPH + H+ (R04440, EC 1.1.1.86). Catalysed by ketol-acid reductoisomerase: ilvC.
Alternative to steps 2-3: (S)-2-Acetolactate => (R)-2,3-Dihydroxy-3-methylbutanoate. (R)-2,3-Dihydroxy-3-methylbutanoate + NADP+ <=> (S)-2-Acetolactate + NADPH + H+ (R04439, EC 1.1.1.86). Catalysed by ketol-acid reductoisomerase: ilvC.
4) (R)-2,3-Dihydroxy-3-methylbutanoate => 3-Methyl-2-oxobutanoic acid. (R)-2,3-Dihydroxy-3-methylbutanoate <=> 3-Methyl-2-oxobutanoic acid + H2O (R04441, EC 4.2.1.9). Catalysed by dihydroxy-acid dehydratase: ilvD (FKG96_08465), ilvD (FKG96_20205).
5) 3-Methyl-2-oxobutanoic acid <=> L-Valine. L-Valine + 2-Oxoglutarate <=> 3-Methyl-2-oxobutanoic acid + L-Glutamate (R01214, EC 2.6.1.42). Catalysed by branched-chain amino acid aminotransferase: FKG96_00500, FKG96_15270.
6) New starting compound: 2-Oxobutanoate => (S)-2-Aceto-2-hydroxybutanoate. Pyruvate + 2-Oxobutanoate <=> (S)-2-Aceto-2-hydroxybutanoate + CO2 (R08648, EC 2.2.1.6). Catalysed by acetolactate synthase I/II/III large subunit: ilvB; acetolactate synthase I/III small subunit: ilvN.
7) (S)-2-Aceto-2-hydroxybutanoate <=> (R)-3-Hydroxy-3-methyl-2-oxopentanoate (R05069, EC 1.1.1.86). Catalysed by ketol-acid reductoisomerase: ilvC.
8) (R)-3-Hydroxy-3-methyl-2-oxopentanoate => (R)-2,3-Dihydroxy-3-methylpentanoate. (R)-2,3-Dihydroxy-3-methylpentanoate + NADP+ <=> (R)-3-Hydroxy-3-methyl-2-oxopentanoate + NADPH + H+ (R05068, EC 1.1.1.86). Catalysed by ketol-acid reductoisomerase: ilvC.
9) (R)-2,3-Dihydroxy-3-methylpentanoate => (S)-3-Methyl-2-oxopentanoic acid. (R)-2,3-Dihydroxy-3-methylpentanoate <=> (S)-3-Methyl-2-oxopentanoic acid + H2O (R05070, EC 4.2.1.9). Catalysed by dihydroxy-acid dehydratase: ilvD.
10) (S)-3-Methyl-2-oxopentanoic acid <=> L-Isoleucine. L-Isoleucine + 2-Oxoglutarate <=> (S)-3-Methyl-2-oxopentanoic acid + L-Glutamate (R02199, EC 2.6.1.42). Catalysed by branched-chain amino acid aminotransferase: FKG96_00500, FKG96_15270.

## Reaction sequence 2
1) L-Aspartate => 4-Phospho-L-aspartate. ATP + L-Aspartate <=> ADP + 4-Phospho-L-aspartate (R00480, EC 2.7.2.4). Catalysed by aspartate kinase: FKG96_13665, FKG96_21135; bifunctional aspartokinase / homoserine dehydrogenase 1: thrA (FKG96_04085).
2) 4-Phospho-L-aspartate => L-Aspartate 4-semialdehyde. L-Aspartate 4-semialdehyde + Orthophosphate + NADP+ <=> 4-Phospho-L-aspartate + NADPH + H+ (R02291, EC 1.2.1.11). Catalysed by aspartate-semialdehyde dehydrogenase: FKG96_02325.
3) L-Aspartate 4-semialdehyde => (2S,4S)-4-Hydroxy-2,3,4,5-tetrahydrodipicolinate. L-Aspartate 4-semialdehyde + Pyruvate <=> (2S,4S)-4-Hydroxy-2,3,4,5-tetrahydrodipicolinate + H2O (R10147, EC 4.3.3.7). Catalysed by 4-hydroxy-tetrahydrodipicolinate synthase: FKG96_08515, FKG96_20875, FKG96_24190.
4) (2S,4S)-4-Hydroxy-2,3,4,5-tetrahydrodipicolinate => 2,3,4,5-Tetrahydrodipicolinate. 2,3,4,5-Tetrahydrodipicolinate + NAD+ + H2O <=> (2S,4S)-4-Hydroxy-2,3,4,5-tetrahydrodipicolinate + NADH + H+ (R04198, EC 1.17.1.8). Catalysed by 4-hydroxy-tetrahydrodipicolinate reductase: dapB (FKG96_25660). Alternatively: 2,3,4,5-Tetrahydrodipicolinate + NADP+ + H2O <=> (2S,4S)-4-Hydroxy-2,3,4,5-tetrahydrodipicolinate + NADPH + H+ (R04199, EC 1.17.1.8). Catalysed by 4-hydroxy-tetrahydrodipicolinate reductase: dapB.
5) 2,3,4,5-Tetrahydrodipicolinate => LL-2,6-Diaminoheptanedioate. LL-2,6-Diaminoheptanedioate + 2-Oxoglutarate <=> 2,3,4,5-Tetrahydrodipicolinate + L-Glutamate + H2O (R07613, EC 2.6.1.83). Catalysed by LL-diaminopimelate aminotransferase: FKG96_04975.
6) LL-2,6-Diaminoheptanedioate <=> meso-2,6-Diaminoheptanedioate (R02735, EC 5.1.1.7). Catalysed by diaminopimelate epimerase: FKG96_02490.
7) meso-2,6-Diaminoheptanedioate => L-Lysine. meso-2,6-Diaminoheptanedioate <=> L-Lysine + CO2 (R00451, EC 4.1.1.20). Catalysed by diaminopimelate decarboxylase: lysA (FKG96_13670).

## Reaction sequence 3
1) 5-Phospho-alpha-D-ribose 1-diphosphate => 1-(5-Phospho-D-ribosyl)-ATP. 1-(5-Phospho-D-ribosyl)-ATP + Diphosphate <=> ATP + 5-Phospho-alpha-D-ribose 1-diphosphate (R01071, EC 2.4.2.17). Catalysed by ATP phosphoribosyltransferase: FKG96_23275.
2) 1-(5-Phospho-D-ribosyl)-ATP => Phosphoribosyl-AMP. 1-(5-Phospho-D-ribosyl)-ATP + H2O <=> Phosphoribosyl-AMP + Diphosphate (R04035, EC 3.6.1.31). Catalysed by phosphoribosyl-AMP cyclohydrolase / phosphoribosyl-ATP pyrophosphohydrolase: FKG96_23310.
3) Phosphoribosyl-AMP => 5-(5-Phospho-D-ribosylaminoformimino)-1-(5-phosphoribosyl)-imidazole-4-carboxamide. Phosphoribosyl-AMP + H2O <=> 5-(5-Phospho-D-ribosylaminoformimino)-1-(5-phosphoribosyl)-imidazole-4-carboxamide (R04037, EC 3.5.4.19). Catalysed by phosphoribosyl-AMP cyclohydrolase / phosphoribosyl-ATP pyrophosphohydrolase: FKG96_23310.
4) 5-(5-Phospho-D-ribosylaminoformimino)-1-(5-phosphoribosyl)-imidazole-4-carboxamide <=> N-(5'-Phospho-D-1'-ribulosylformimino)-5-amino-1-(5''-phospho-D-ribosyl)-4-imidazolecarboxamide (R04640, EC 5.3.1.16). Catalysed by phosphoribosylformimino-5-aminoimidazole carboxamide ribotide isomerase: FKG96_23300.
5) N-(5'-Phospho-D-1'-ribulosylformimino)-5-amino-1-(5''-phospho-D-ribosyl)-4-imidazolecarboxamide => D-erythro-1-(Imidazol-4-yl)glycerol 3-phosphate. N-(5'-Phospho-D-1'-ribulosylformimino)-5-amino-1-(5''-phospho-D-ribosyl)-4-imidazolecarboxamide + L-Glutamine <=> D-erythro-1-(Imidazol-4-yl)glycerol 3-phosphate + 1-(5'-Phosphoribosyl)-5-amino-4-imidazolecarboxamide + L-Glutamate (R04558, EC 4.3.2.10). Catalysed by imidazole glycerol-phosphate synthase subunit HisF: hisF (FKG96_23305); imidazole glycerol-phosphate synthase subunit HisH: hisH (FKG96_23295).
6) D-erythro-1-(Imidazol-4-yl)glycerol 3-phosphate => 3-(Imidazol-4-yl)-2-oxopropyl phosphate. D-erythro-1-(Imidazol-4-yl)glycerol 3-phosphate <=> 3-(Imidazol-4-yl)-2-oxopropyl phosphate + H2O (R03457, EC 4.2.1.19). Catalysed by imidazoleglycerol-phosphate dehydratase / histidinol-phosphatase: hisB (FKG96_23290).
7) 3-(Imidazol-4-yl)-2-oxopropyl phosphate => L-Histidinol phosphate. L-Histidinol phosphate + 2-Oxoglutarate <=> 3-(Imidazol-4-yl)-2-oxopropyl phosphate + L-Glutamate (R03243, EC 2.6.1.9). Catalysed by histidinol-phosphate aminotransferase: hisC (FKG96_23285).
8) L-Histidinol phosphate => L-Histidinol. L-Histidinol phosphate + H2O <=> L-Histidinol + Orthophosphate (R03013, EC 3.1.3.15). Catalysed by imidazoleglycerol-phosphate dehydratase / histidinol-phosphatase: hisB.
9) L-Histidinol => L-Histidinal. L-Histidinol + NAD+ <=> L-Histidinal + NADH + H+ (R03012, EC 1.1.1.23). Catalysed by histidinol dehydrogenase: hisD (FKG96_23280).
10) L-Histidinal => L-Histidine. L-Histidinal + H2O + NAD+ <=> L-Histidine + NADH + H+ (R01163, EC 1.1.1.23). Catalysed by histidinol dehydrogenase: hisD.

## Reaction sequence 4
1) Chorismate => Anthranilate. Chorismate + Ammonia <=> Anthranilate + Pyruvate + H2O (R00985, EC 4.1.3.27). Catalysed by anthranilate synthase component I: FKG96_04470; anthranilate synthase component II: FKG96_04475. Alternatively: Chorismate + L-Glutamine <=> Anthranilate + Pyruvate + L-Glutamate (R00986, EC 4.1.3.27). Catalysed by anthranilate synthase component I: FKG96_04470; anthranilate synthase component II: FKG96_04475.
2) Anthranilate => N-(5-Phospho-D-ribosyl)anthranilate. N-(5-Phospho-D-ribosyl)anthranilate + Diphosphate <=> Anthranilate + 5-Phospho-alpha-D-ribose 1-diphosphate (R01073, EC 2.4.2.18). Catalysed by anthranilate phosphoribosyltransferase: trpD (FKG96_13300).
3) N-(5-Phospho-D-ribosyl)anthranilate <=> 1-(2-Carboxyphenylamino)-1-deoxy-D-ribulose 5-phosphate (R03509, EC 5.3.1.24). Catalysed by phosphoribosylanthranilate isomerase: FKG96_13305.
4) 1-(2-Carboxyphenylamino)-1-deoxy-D-ribulose 5-phosphate => Indoleglycerol phosphate. 1-(2-Carboxyphenylamino)-1-deoxy-D-ribulose 5-phosphate <=> Indoleglycerol phosphate + CO2 + H2O (R03508, EC 4.1.1.48). Catalysed by indole-3-glycerol phosphate synthase: trpC (FKG96_04480).
5) Indoleglycerol phosphate => L-Tryptophan. L-Serine + Indoleglycerol phosphate <=> L-Tryptophan + D-Glyceraldehyde 3-phosphate + H2O (R02722, EC 4.2.1.20). Catalysed by tryptophan synthase alpha chain: FKG96_13315; tryptophan synthase beta chain: trpB (FKG96_13310).

## Reaction sequence 5
1) Glycerone phosphate <=> D-Glyceraldehyde 3-phosphate. D-Glyceraldehyde 3-phosphate <=> Glycerone phosphate (R01015, EC 5.3.1.1). Catalysed by triosephosphate isomerase (TIM): FKG96_13025.
2) D-Glyceraldehyde 3-phosphate <=> 3-Phospho-D-glyceroyl phosphate. D-Glyceraldehyde 3-phosphate + Orthophosphate + NAD+ <=> 3-Phospho-D-glyceroyl phosphate + NADH + H+ (R01061, EC 1.2.1.12). Catalysed by glyceraldehyde 3-phosphate dehydrogenase (phosphorylating): FKG96_14075, gap (FKG96_16640), FKG96_22435, gap (FKG96_23020), gap (FKG96_24275).
3) 3-Phospho-D-glyceroyl phosphate <=> 3-Phospho-D-glycerate. ATP + 3-Phospho-D-glycerate <=> ADP + 3-Phospho-D-glyceroyl phosphate (R01512, EC 2.7.2.3). Catalysed by phosphoglycerate kinase: FKG96_24270.
4) 3-Phospho-D-glycerate <=> 2-Phospho-D-glycerate. 2-Phospho-D-glycerate <=> 3-Phospho-D-glycerate (R01518, EC 5.4.2.12). Catalysed by 2,3-bisphosphoglycerate-independent phosphoglycerate mutase: FKG96_12740.
5) 2-Phospho-D-glycerate <=> Phosphoenolpyruvate. 2-Phospho-D-glycerate <=> Phosphoenolpyruvate + H2O (R00658, EC 4.2.1.11). Catalysed by enolase 1/2/3: FKG96_25250.
6) Phosphoenolpyruvate => Pyruvate. ATP + Pyruvate <=> ADP + Phosphoenolpyruvate (R00200, EC 2.7.1.40). Catalysed by pyruvate kinase: pyk (FKG96_03715).

## Reaction sequence 6
1) L-Aspartate => 4-Phospho-L-aspartate. Reaction R00480 (FKG96_13665, FKG96_21135, thrA), as in step 1 of reaction sequence 2.
2) 4-Phospho-L-aspartate => L-Aspartate 4-semialdehyde. Reaction R02291 (FKG96_02325), as in step 2 of reaction sequence 2.
3) L-Aspartate 4-semialdehyde => L-Homoserine. L-Homoserine + NAD+ <=> L-Aspartate 4-semialdehyde + NADH + H+ (R01773, EC 1.1.1.3). Catalysed by homoserine dehydrogenase: FKG96_14700; bifunctional aspartokinase / homoserine dehydrogenase 1: thrA. Alternatively: L-Homoserine + NADP+ <=> L-Aspartate 4-semialdehyde + NADPH + H+ (R01775, EC 1.1.1.3). Catalysed by homoserine dehydrogenase: FKG96_14700; bifunctional aspartokinase / homoserine dehydrogenase 1: thrA.
4) L-Homoserine => O-Phospho-L-homoserine. ATP + L-Homoserine <=> ADP + O-Phospho-L-homoserine (R01771, EC 2.7.1.39). Catalysed by homoserine kinase: FKG96_04080.
5) O-Phospho-L-homoserine => L-Threonine. O-Phospho-L-homoserine + H2O <=> L-Threonine + Orthophosphate (R01466, EC 4.2.3.1). Catalysed by threonine synthase: thrC (FKG96_04075).

## Reaction sequence 7
1) D-Fructose 6-phosphate + D-Glyceraldehyde 3-phosphate <=> D-Erythrose 4-phosphate + D-Xylulose 5-phosphate (R01067, EC 2.2.1.1). Catalysed by transketolase: tkt (FKG96_07990), FKG96_10445, FKG96_10450, FKG96_16750, FKG96_16755.
2) D-Erythrose 4-phosphate + D-Fructose 6-phosphate <=> Sedoheptulose 7-phosphate + D-Glyceraldehyde 3-phosphate. Sedoheptulose 7-phosphate + D-Glyceraldehyde 3-phosphate <=> D-Erythrose 4-phosphate + D-Fructose 6-phosphate (R08575, EC 2.2.1.2). Catalysed by transaldolase: tal (FKG96_07995), fsa (FKG96_13720).
3) Sedoheptulose 7-phosphate + D-Glyceraldehyde 3-phosphate <=> D-Ribose 5-phosphate + D-Xylulose 5-phosphate (R01641, EC 2.2.1.1). Catalysed by transketolase: tkt, FKG96_10445, FKG96_10450, FKG96_16750, FKG96_16755.
4) D-Xylulose 5-phosphate <=> D-Ribulose 5-phosphate. D-Ribulose 5-phosphate <=> D-Xylulose 5-phosphate (R01529, EC 5.1.3.1). Catalysed by ribulose-phosphate 3-epimerase: FKG96_13245.
5) D-Ribulose 5-phosphate <=> D-Ribose 5-phosphate. D-Ribose 5-phosphate <=> D-Ribulose 5-phosphate (R01056, EC 5.3.1.6). Catalysed by ribose 5-phosphate isomerase B: FKG96_18845, rpiB (FKG96_24030).

## Reaction sequence 8
1) Pyruvate => (R)-2-Methylmalate. Acetyl-CoA + Pyruvate + H2O <=> (R)-2-Methylmalate + CoA (R07399, EC 2.3.3.21). Catalysed by (R)-citramalate synthase: FKG96_08415.
2) (R)-2-Methylmalate => 2-Methylmaleate. (R)-2-Methylmalate <=> 2-Methylmaleate + H2O (R03896, EC 4.2.1.35). Catalysed by 3-isopropylmalate/(R)-2-methylmalate dehydratase large subunit: leuC (FKG96_08425); 3-isopropylmalate/(R)-2-methylmalate dehydratase small subunit: leuD (FKG96_08420).
3) 2-Methylmaleate => D-erythro-3-Methylmalate. 2-Methylmaleate + H2O <=> D-erythro-3-Methylmalate (R03898, EC 4.2.1.35). Catalysed by 3-isopropylmalate/(R)-2-methylmalate dehydratase large subunit: leuC; 3-isopropylmalate/(R)-2-methylmalate dehydratase small subunit: leuD.
4) D-erythro-3-Methylmalate => 2-Oxobutanoate. 2-Oxobutanoate + CO2 + NADH + H+ <=> D-erythro-3-Methylmalate + NAD+ (R00994, EC 1.1.1.85). Catalysed by 3-isopropylmalate dehydrogenase: leuB (FKG96_08410).

## Reaction sequence 9
1) Oxaloacetate + Acetyl-CoA => Citrate. Citrate + CoA <=> Acetyl-CoA + H2O + Oxaloacetate (R00351, EC 2.3.3.1, 2.3.3.5). Catalysed by citrate synthase: FKG96_15365; 2-methylcitrate synthase: prpC (FKG96_17835).
2) Citrate => Isocitrate. Citrate <=> cis-Aconitate + H2O (R01325, EC 4.2.1.3). Catalysed by aconitate hydratase: FKG96_08215, acnA (FKG96_24175). Then: Isocitrate <=> cis-Aconitate + H2O (R01900, EC 4.2.1.3). Catalysed by aconitate hydratase: FKG96_08215, acnA. Alternatively: Citrate <=> Isocitrate (R01324, EC 4.2.1.3). Catalysed by aconitate hydratase: FKG96_08215, acnA.
3) Isocitrate => 2-Oxoglutarate. Isocitrate + NADP+ <=> Oxalosuccinate + NADPH + H+ (R01899, EC 1.1.1.42). Catalysed by isocitrate dehydrogenase: FKG96_13540, FKG96_25415. Then: Oxalosuccinate <=> 2-Oxoglutarate + CO2 (R00268, EC 1.1.1.42). Catalysed by isocitrate dehydrogenase: FKG96_13540, FKG96_25415. Alternatively: Isocitrate + NADP+ <=> 2-Oxoglutarate + CO2 + NADPH + H+ (R00267, EC 1.1.1.42). Catalysed by isocitrate dehydrogenase: FKG96_13540, FKG96_25415.

## Reaction sequence 10
1) L-Glutamate => L-Glutamyl 5-phosphate. ATP + L-Glutamate <=> ADP + L-Glutamyl 5-phosphate (R00239, EC 2.7.2.11). Catalysed by glutamate 5-kinase: proB (FKG96_15510).
2) L-Glutamyl 5-phosphate => L-Glutamate 5-semialdehyde. L-Glutamate 5-semialdehyde + Orthophosphate + NADP+ <=> L-Glutamyl 5-phosphate + NADPH + H+ (R03313, EC 1.2.1.41). Catalysed by glutamate-5-semialdehyde dehydrogenase: FKG96_15505.
3) L-Glutamate 5-semialdehyde => (S)-1-Pyrroline-5-carboxylate. L-Glutamate 5-semialdehyde <=> (S)-1-Pyrroline-5-carboxylate + H2O (R03314). Non-enzymatic.
4) (S)-1-Pyrroline-5-carboxylate => L-Proline. L-Proline + NADP+ <=> (S)-1-Pyrroline-5-carboxylate + NADPH + H+ (R01251, EC 1.5.1.2). Catalysed by pyrroline-5-carboxylate reductase: proC (FKG96_02155).

## Reaction sequence 11
1) L-Serine => O-Acetyl-L-serine. L-Serine + Acetyl-CoA <=> O-Acetyl-L-serine + CoA (R00586, EC 2.3.1.30). Catalysed by serine O-acetyltransferase: FKG96_05955, FKG96_07020, FKG96_17750.
2) O-Acetyl-L-serine + Hydrogen sulfide => L-Cysteine. O-Acetyl-L-serine + Hydrogen sulfide <=> L-Cysteine + Acetate (R00897, EC 2.5.1.47). Catalysed by cysteine synthase: FKG96_20960.

## Reaction sequence 12
1) L-Serine + L-Homocysteine => L-Cystathionine. L-Serine + L-Homocysteine <=> L-Cystathionine + H2O (R01290, EC 4.2.1.22). Catalysed by cystathionine beta-synthase: FKG96_12050.
2) L-Cystathionine => L-Cysteine. L-Cystathionine + H2O <=> L-Cysteine + Ammonia + 2-Oxobutanoate (R01001, EC 4.4.1.1). Catalysed by cystathionine gamma-lyase: FKG96_21015.

## Reaction sequence 13 (genes listed for only part of it)
1) L-Aspartate => 4-Phospho-L-aspartate. Reaction R00480 (FKG96_13665, FKG96_21135, thrA), as in step 1 of reaction sequence 2.
2) 4-Phospho-L-aspartate => L-Aspartate 4-semialdehyde. Reaction R02291 (FKG96_02325), as in step 2 of reaction sequence 2.
3) L-Aspartate 4-semialdehyde => (2S,4S)-4-Hydroxy-2,3,4,5-tetrahydrodipicolinate. Reaction R10147 (FKG96_08515, FKG96_20875, FKG96_24190), as in step 3 of reaction sequence 2.
4) (2S,4S)-4-Hydroxy-2,3,4,5-tetrahydrodipicolinate => 2,3,4,5-Tetrahydrodipicolinate. Reaction R04198 (dapB), as in step 4 of reaction sequence 2. Alternatively: Reaction R04199 (dapB), as in step 4 of reaction sequence 2.
5) 2,3,4,5-Tetrahydrodipicolinate => N-Succinyl-2-L-amino-6-oxoheptanedioate. Succinyl-CoA + 2,3,4,5-Tetrahydrodipicolinate + H2O <=> CoA + N-Succinyl-2-L-amino-6-oxoheptanedioate (R04365, EC 2.3.1.117). Catalysed by 2,3,4,5-tetrahydropyridine-2,6-dicarboxylate N-succinyltransferase: FKG96_09170.
6) N-Succinyl-2-L-amino-6-oxoheptanedioate => N-Succinyl-LL-2,6-diaminoheptanedioate. N-Succinyl-LL-2,6-diaminoheptanedioate + 2-Oxoglutarate <=> N-Succinyl-2-L-amino-6-oxoheptanedioate + L-Glutamate (R04475, EC 2.6.1.17). Catalysed by acetylornithine/N-succinyldiaminopimelate aminotransferase: FKG96_02140.
7) N-Succinyl-LL-2,6-diaminoheptanedioate => LL-2,6-Diaminoheptanedioate. Reaction R02734. No gene is listed for this step.
8) LL-2,6-Diaminoheptanedioate => meso-2,6-Diaminoheptanedioate. Reaction R02735 (FKG96_02490), as in step 6 of reaction sequence 2.
9) meso-2,6-Diaminoheptanedioate => L-Lysine. Reaction R00451 (lysA), as in step 7 of reaction sequence 2.

## Reaction sequence 14 (genes listed for only part of it)
1) L-Aspartate => 4-Phospho-L-aspartate. Reaction R00480 (FKG96_13665, FKG96_21135, thrA), as in step 1 of reaction sequence 2.
2) 4-Phospho-L-aspartate => L-Aspartate 4-semialdehyde. Reaction R02291 (FKG96_02325), as in step 2 of reaction sequence 2.
3) L-Aspartate 4-semialdehyde => L-Homoserine. Reaction R01773 (FKG96_14700, thrA), as in step 3 of reaction sequence 6. Alternatively: Reaction R01775 (FKG96_14700, thrA), as in step 3 of reaction sequence 6.
4) L-Homoserine => O-Succinyl-L-homoserine. Succinyl-CoA + L-Homoserine <=> CoA + O-Succinyl-L-homoserine (R01777, EC 2.3.1.46). Catalysed by homoserine O-acetyltransferase/O-succinyltransferase: metX (FKG96_14695).
5) O-Succinyl-L-homoserine => L-Cystathionine. Reaction R03260. No gene is listed for this step.
6) From the product of step 3: L-Homoserine => O-Phospho-L-homoserine. Reaction R01771 (FKG96_04080), as in step 4 of reaction sequence 6.
7) O-Phospho-L-homoserine => L-Cystathionine. Reaction R13363. No gene is listed for this step.
8) L-Cystathionine => L-Homocysteine. Reaction R01286. No gene is listed for this step.
9) L-Homocysteine => L-Methionine. 5-Methyltetrahydrofolate + L-Homocysteine <=> Tetrahydrofolate + L-Methionine (R00946, EC 2.1.1.13). Catalysed by 5-methyltetrahydrofolate--homocysteine methyltransferase: metH (FKG96_25480). Alternatively: 5-Methyltetrahydropteroyltri-L-glutamate + L-Homocysteine <=> Tetrahydropteroyltri-L-glutamate + L-Methionine (R04405, EC 2.1.1.14). Catalysed by 5-methyltetrahydropteroyltriglutamate--homocysteine methyltransferase: metE (FKG96_23890).

## Reaction sequence 15 (genes listed for only part of it)
1) L-Glutamate => N-Acetyl-L-glutamate. Reaction R00259. No gene is listed for this step.
2) N-Acetyl-L-glutamate => N-Acetyl-L-glutamate 5-phosphate. ATP + N-Acetyl-L-glutamate <=> ADP + N-Acetyl-L-glutamate 5-phosphate (R02649, EC 2.7.2.8). Catalysed by acetylglutamate kinase: argB (FKG96_02150).
3) N-Acetyl-L-glutamate 5-phosphate => N-Acetyl-L-glutamate 5-semialdehyde. N-Acetyl-L-glutamate 5-semialdehyde + Orthophosphate + NADP+ <=> N-Acetyl-L-glutamate 5-phosphate + NADPH + H+ (R03443, EC 1.2.1.38). Catalysed by N-acetyl-gamma-glutamyl-phosphate reductase: FKG96_02130.
4) N-Acetyl-L-glutamate 5-semialdehyde => N-Acetylornithine. N-Acetylornithine + 2-Oxoglutarate <=> N-Acetyl-L-glutamate 5-semialdehyde + L-Glutamate (R02283, EC 2.6.1.11). Catalysed by acetylornithine/N-succinyldiaminopimelate aminotransferase: FKG96_02140.
5) N-Acetylornithine + Carbamoyl phosphate => N-Acetyl-L-citrulline. Reaction R07245. No gene is listed for this step.
6) N-Acetyl-L-citrulline => L-Citrulline. N-Acetyl-L-citrulline + H2O <=> Acetate + L-Citrulline (R09107, EC 3.5.1.16). Catalysed by acetylornithine deacetylase: FKG96_02160.
7) L-Citrulline + L-Aspartate => N-(L-Arginino)succinate. ATP + L-Citrulline + L-Aspartate <=> AMP + Diphosphate + N-(L-Arginino)succinate (R01954, EC 6.3.4.5). Catalysed by argininosuccinate synthase: argG (FKG96_02125).
8) N-(L-Arginino)succinate => L-Arginine + Fumarate. N-(L-Arginino)succinate <=> Fumarate + L-Arginine (R01086, EC 4.3.2.1). Catalysed by argininosuccinate lyase: argH (FKG96_02165).

## Reaction sequence 16 (genes listed for only part of it)
1) Phosphoenolpyruvate + D-Erythrose 4-phosphate => 2-Dehydro-3-deoxy-D-arabino-heptonate 7-phosphate. Reaction R01826. No gene is listed for this step.
2) 2-Dehydro-3-deoxy-D-arabino-heptonate 7-phosphate => 3-Dehydroquinate. 2-Dehydro-3-deoxy-D-arabino-heptonate 7-phosphate <=> 3-Dehydroquinate + Orthophosphate (R03083, EC 4.2.3.4). Catalysed by 3-dehydroquinate synthase: aroB (FKG96_08395), FKG96_25765.
3) 3-Dehydroquinate => 3-Dehydroshikimate. 3-Dehydroquinate <=> 3-Dehydroshikimate + H2O (R03084, EC 4.2.1.10). Catalysed by 3-dehydroquinate dehydratase II: aroQ (FKG96_13605).
4) 3-Dehydroshikimate => Shikimate. Reaction R02413. No gene is listed for this step.
5) Shikimate => Shikimate 3-phosphate. ATP + Shikimate <=> ADP + Shikimate 3-phosphate (R02412, EC 2.7.1.71). Catalysed by shikimate kinase: FKG96_23840.
6) Shikimate 3-phosphate => 5-O-(1-Carboxyvinyl)-3-phosphoshikimate. Phosphoenolpyruvate + Shikimate 3-phosphate <=> Orthophosphate + 5-O-(1-Carboxyvinyl)-3-phosphoshikimate (R03460, EC 2.5.1.19). Catalysed by 3-phosphoshikimate 1-carboxyvinyltransferase: aroA (FKG96_13915).
7) 5-O-(1-Carboxyvinyl)-3-phosphoshikimate => Chorismate. 5-O-(1-Carboxyvinyl)-3-phosphoshikimate <=> Chorismate + Orthophosphate (R01714, EC 4.2.3.5). Catalysed by chorismate synthase: aroC (FKG96_13910).

## Reaction sequence 17
1) Chorismate <=> Prephenate (R01715, EC 5.4.99.5). Catalysed by chorismate mutase: FKG96_13920.
2) Prephenate => Phenylpyruvate. Prephenate <=> Phenylpyruvate + H2O + CO2 (R01373, EC 4.2.1.51). Catalysed by prephenate dehydratase: FKG96_13925.
3) Phenylpyruvate => L-Phenylalanine. L-Phenylalanine + 2-Oxoglutarate <=> Phenylpyruvate + L-Glutamate (R00694, EC 2.6.1.1, 2.6.1.9). Catalysed by aspartate aminotransferase: FKG96_13895, FKG96_17080; histidinol-phosphate aminotransferase: hisC.

## Reaction sequence 18
1) Chorismate => Prephenate. Reaction R01715 (FKG96_13920), as in step 1 of reaction sequence 17.
2) Prephenate => 3-(4-Hydroxyphenyl)pyruvate. Prephenate + NAD+ <=> 3-(4-Hydroxyphenyl)pyruvate + CO2 + NADH + H+ (R01728, EC 1.3.1.12). Catalysed by prephenate dehydrogenase: FKG96_04970.
3) 3-(4-Hydroxyphenyl)pyruvate => L-Tyrosine. L-Tyrosine + 2-Oxoglutarate <=> 3-(4-Hydroxyphenyl)pyruvate + L-Glutamate (R00734, EC 2.6.1.1, 2.6.1.9). Catalysed by aspartate aminotransferase: FKG96_13895, FKG96_17080; histidinol-phosphate aminotransferase: hisC.

## Reaction sequence 19 (genes listed for only part of it)
1) 3-Phospho-D-glycerate <=> 3-Phosphonooxypyruvate. 3-Phospho-D-glycerate + NAD+ <=> 3-Phosphonooxypyruvate + NADH + H+ (R01513, EC 1.1.1.95). Catalysed by D-3-phosphoglycerate dehydrogenase / 2-oxoglutarate reductase: FKG96_00490, FKG96_13255, FKG96_23975, FKG96_25705.
2) 3-Phosphonooxypyruvate <=> O-Phospho-L-serine. O-Phospho-L-serine + 2-Oxoglutarate <=> 3-Phosphonooxypyruvate + L-Glutamate (R04173, EC 2.6.1.52). Catalysed by phosphoserine aminotransferase: serC (FKG96_13250).
3) O-Phospho-L-serine => L-Serine. Reaction R00582. No gene is listed for this step.

## Reaction sequence 20 (genes listed for only part of it)
1) D-Ribulose 5-phosphate + Formaldehyde <=> D-arabino-Hex-3-ulose 6-phosphate. Reaction R05338. No gene is listed for this step.
2) D-arabino-Hex-3-ulose 6-phosphate <=> D-Fructose 6-phosphate. Reaction R05339. No gene is listed for this step.
3) D-Fructose 6-phosphate <=> D-Fructose 1,6-bisphosphate. ATP + D-Fructose 6-phosphate <=> ADP + D-Fructose 1,6-bisphosphate (R00756, EC 2.7.1.11). Catalysed by 6-phosphofructokinase 1: pfkA (FKG96_02260), pfkA (FKG96_16650); 6-phosphofructokinase 2: FKG96_18165.
4) D-Fructose 1,6-bisphosphate <=> D-Glyceraldehyde 3-phosphate. D-Fructose 1,6-bisphosphate <=> Glycerone phosphate + D-Glyceraldehyde 3-phosphate (R01068, EC 4.1.2.13). Catalysed by fructose-bisphosphate aldolase, class II: fbaA (FKG96_17115).

## Further reactions
L-Threonine => 2-Oxobutanoate. L-Threonine <=> 2-Oxobutanoate + Ammonia (R00996, EC 4.3.1.19). Catalysed by threonine dehydratase: ilvA (FKG96_08405).
L-Methionine => S-Adenosyl-L-methionine. Orthophosphate + Diphosphate + S-Adenosyl-L-methionine <=> ATP + L-Methionine + H2O (R00177, EC 2.5.1.6). Catalysed by S-adenosylmethionine synthetase: FKG96_04830.
S-Adenosyl-L-homocysteine => S-Ribosyl-L-homocysteine. S-Adenosyl-L-homocysteine + H2O <=> S-Ribosyl-L-homocysteine + Adenine (R00194, EC 3.2.2.9). Catalysed by adenosylhomocysteine nucleosidase: FKG96_01260.
N-Acetylornithine => L-Ornithine. N-Acetylornithine + H2O <=> Acetate + L-Ornithine (R00669, EC 3.5.1.16). Catalysed by acetylornithine deacetylase: FKG96_02160.
L-Arginine => L-Ornithine + Urea. L-Arginine + H2O <=> L-Ornithine + Urea (R00551, EC 3.5.3.1). Catalysed by arginase: FKG96_11235, FKG96_15290.
L-Arogenate => L-Phenylalanine. L-Arogenate <=> L-Phenylalanine + H2O + CO2 (R00691, EC 4.2.1.51). Catalysed by prephenate dehydratase: FKG96_13925.
D-Ribose 5-phosphate => 5-Phospho-alpha-D-ribose 1-diphosphate. ATP + D-Ribose 5-phosphate <=> AMP + 5-Phospho-alpha-D-ribose 1-diphosphate (R01049, EC 2.7.6.1). Catalysed by ribose-phosphate pyrophosphokinase: FKG96_23345.
3-Methyl-2-oxobutanoic acid => alpha-Isopropylmalate. alpha-Isopropylmalate + CoA <=> Acetyl-CoA + 3-Methyl-2-oxobutanoic acid + H2O (R01213, EC 2.3.3.13). Catalysed by 2-isopropylmalate synthase: FKG96_08430.
alpha-Isopropylmalate => (2R,3S)-3-Isopropylmalate. (2R,3S)-3-Isopropylmalate <=> alpha-Isopropylmalate (R10170, EC 4.2.1.33). Catalysed by 3-isopropylmalate/(R)-2-methylmalate dehydratase large subunit: leuC; 3-isopropylmalate/(R)-2-methylmalate dehydratase small subunit: leuD.
(2R,3S)-3-Isopropylmalate => 4-Methyl-2-oxopentanoate. (2R,3S)-3-Isopropylmalate + NAD+ <=> 4-Methyl-2-oxopentanoate + CO2 + NADH + H+ (R10052, EC 1.1.1.85). Catalysed by 3-isopropylmalate dehydrogenase: leuB.
L-Aspartate <=> Oxaloacetate. L-Aspartate + 2-Oxoglutarate <=> Oxaloacetate + L-Glutamate (R00355, EC 2.6.1.1). Catalysed by aspartate aminotransferase: FKG96_13895, FKG96_17080.
L-Aspartate => L-Asparagine. ATP + L-Aspartate + L-Glutamine + H2O <=> AMP + Diphosphate + L-Asparagine + L-Glutamate (R00578, EC 6.3.5.4). Catalysed by asparagine synthase (glutamine-hydrolysing): FKG96_14330.
L-Glutamate => L-Glutamine. ATP + L-Glutamate + Ammonia <=> ADP + Orthophosphate + L-Glutamine (R00253, EC 6.3.1.2). Catalysed by glutamine synthetase: FKG96_00165, FKG96_17070.
L-Glutamine => L-Glutamate. 2 L-Glutamate + NADP+ <=> L-Glutamine + 2-Oxoglutarate + NADPH + H+ (R00114, EC 1.4.1.13). Catalysed by glutamate synthase (NADPH) large chain: gltB (FKG96_13730); glutamate synthase (NADPH) small chain: FKG96_13735.
L-Threonine <=> Glycine. L-Threonine <=> Glycine + Acetaldehyde (R00751, EC 4.1.2.48). Catalysed by threonine aldolase: FKG96_04325.
Glycine <=> L-Serine. 5,10-Methylenetetrahydrofolate + Glycine + H2O <=> Tetrahydrofolate + L-Serine (R00945, EC 2.1.2.1). Catalysed by glycine hydroxymethyltransferase: FKG96_02625.
L-Serine => Pyruvate. L-Serine <=> Pyruvate + Ammonia (R00220, EC 4.3.1.17, 4.3.1.19). Catalysed by L-serine dehydratase: FKG96_00305; threonine dehydratase: ilvA.
(S)-1-Pyrroline-5-carboxylate => L-Proline. L-Proline + NAD+ <=> (S)-1-Pyrroline-5-carboxylate + NADH + H+ (R01248, EC 1.5.1.2). Catalysed by pyrroline-5-carboxylate reductase: proC.
O-Phospho-L-serine => L-Cysteine. O-Phospho-L-serine + Hydrogen sulfide <=> L-Cysteine + Orthophosphate (R07274, EC 2.5.1.47). Catalysed by cysteine synthase: FKG96_20960.
O-Acetyl-L-serine => S-Sulfo-L-cysteine. O-Acetyl-L-serine + Thiosulfate <=> S-Sulfo-L-cysteine + Acetate (R03132, EC 2.5.1.144). Catalysed by S-sulfo-L-cysteine synthase (O-acetyl-L-serine-dependent): cysM (FKG96_17745).
L-Histidinol => L-Histidine. L-Histidinol + 2 NAD+ + H2O <=> L-Histidine + 2 NADH + 2 H+ (R01158, EC 1.1.1.23). Catalysed by histidinol dehydrogenase: hisD.
L-Leucine <=> 4-Methyl-2-oxopentanoate. L-Leucine + 2-Oxoglutarate <=> 4-Methyl-2-oxopentanoate + L-Glutamate (R01090, EC 2.6.1.42). Catalysed by branched-chain amino acid aminotransferase: FKG96_00500, FKG96_15270.

Name of this pathway: Biosynthesis of amino acids - Olivibacter sp. LS-1
KEGG pathway oli01230
Class: Pathway map

This map presents a modular architecture of the biosynthesis pathways of twenty amino acids, which may be viewed as consisting of the core part and its extensions. The core part is the KEGG module for conversion of three-carbon compounds from glyceraldehyde-3P to pyruvate, together with the pathways around serine and glycine. This KEGG module is the most conserved one in the KEGG MODULE database and is found in almost all the completely sequenced genomes. The extensions are the pathways containing the reaction modules RM001, RM033, RM032, and RM002 for biosynthesis of branched-chain amino acids (left) and basic amino acids (bottom), and the pathways for biosynthesis of histidine and aromatic amino acids (top right). It is interesting to note that the so-called essential amino acids that cannot be synthesized in human and other organisms generally appear in these extensions. Furthermore, the bottom extension of basic amino acids appears to be most divergent containing multiple pathways for lysine biosynthesis and multiple gene sets for arginine biosynthesis.

## Modules complete in this genome
Lysine biosynthesis, DAP aminotransferase pathway, aspartate => lysine (M00527)
Valine/isoleucine biosynthesis, pyruvate => valine / 2-oxobutanoate => isoleucine (M00019)
Cysteine biosynthesis, serine => cysteine (M00021)
Tryptophan biosynthesis, chorismate => tryptophan (M00023)
Histidine biosynthesis, PRPP => histidine (M00026)
Cysteine biosynthesis, homocysteine + serine => cysteine (M00338)
Citrate cycle, first carbon oxidation, oxaloacetate => 2-oxoglutarate (M00010)
Glycolysis, core module involving three-carbon compounds (M00002)
PRPP biosynthesis, ribose-5P => PRPP (M00005)
Pentose phosphate pathway, non-oxidative phase, fructose-6P => ribose-5P (M00007)
Proline biosynthesis, glutamate => proline (M00015)
Threonine biosynthesis, aspartate => homoserine => threonine (M00018)
Isoleucine biosynthesis, pyruvate => 2-oxobutanoate (M00535)
Isoleucine biosynthesis, threonine => 2-oxobutanoate => isoleucine (M00570)
Leucine biosynthesis, 2-oxoisovalerate => 2-oxoisocaproate (M00432)
